Citrate cycle (TCA cycle) - Halorubrum sp. CBA1229
KEGG pathway halq00020
Organism: Halorubrum sp. CBA1229 (Prokaryotes > Archaea > Methanobacteriota > Halorubrum)
Projected from a reference pathway through KEGG orthologs, so not all of it need apply to this organism.
Class: Metabolism > Carbohydrate metabolism

[Citrate cycle (TCA cycle, Krebs cycle) (module M00009, complete in this genome)]
1. Acetyl-CoA + Oxaloacetate <=> Citrate. Citrate + CoA <=> Acetyl-CoA + H2O + Oxaloacetate (R00351, EC 2.3.3.5). Catalysed by 2-methylcitrate synthase: Hrr1229_002665.
2. Citrate <=> Isocitrate. Citrate <=> cis-Aconitate + H2O (R01325, EC 4.2.1.3). Catalysed by aconitate hydratase A / 2-methylisocitrate dehydratase: Hrr1229_006440, acnA (Hrr1229_016740), acnA (Hrr1229_017885). Then: Isocitrate <=> cis-Aconitate + H2O (R01900, EC 4.2.1.3). Catalysed by aconitate hydratase A / 2-methylisocitrate dehydratase: Hrr1229_006440, acnA. Alternatively: Citrate <=> Isocitrate (R01324, EC 4.2.1.3). Catalysed by aconitate hydratase A / 2-methylisocitrate dehydratase: Hrr1229_006440, acnA.
3. Isocitrate => 2-Oxoglutarate. Isocitrate + NADP+ <=> Oxalosuccinate + NADPH + H+ (R01899, EC 1.1.1.42). Catalysed by isocitrate dehydrogenase: icd (Hrr1229_009020). Then: Oxalosuccinate <=> 2-Oxoglutarate + CO2 (R00268, EC 1.1.1.42). Catalysed by isocitrate dehydrogenase: icd. Alternatively: Isocitrate + NADP+ <=> 2-Oxoglutarate + CO2 + NADPH + H+ (R00267, EC 1.1.1.42). Catalysed by isocitrate dehydrogenase: icd.
4. 2-Oxoglutarate + Enzyme N6-(lipoyl)lysine => [Dihydrolipoyllysine-residue succinyltransferase] S-succinyldihydrolipoyllysine. Reaction R00621 then R03316 or R01700. No gene is listed for this step.
5. [Dihydrolipoyllysine-residue succinyltransferase] S-succinyldihydrolipoyllysine <=> Succinyl-CoA + Enzyme N6-(dihydrolipoyl)lysine. Reaction R02570. No gene is listed for this step.
6. Enzyme N6-(dihydrolipoyl)lysine <=> Enzyme N6-(lipoyl)lysine. Enzyme N6-(dihydrolipoyl)lysine + NAD+ <=> Enzyme N6-(lipoyl)lysine + NADH + H+ (R07618, EC 1.8.1.4). Catalysed by dihydrolipoyl dehydrogenase: lpdA (Hrr1229_006210).
  Alternative to steps 4-5: 2-Oxoglutarate <=> Succinyl-CoA. 2 Reduced ferredoxin + Succinyl-CoA + CO2 + 2 H+ <=> 2 Oxidized ferredoxin + 2-Oxoglutarate + CoA (R01197, EC 1.2.7.11, 1.2.7.3). Catalysed by 2-oxoglutarate/2-oxoacid ferredoxin oxidoreductase subunit alpha: Hrr1229_002650; 2-oxoglutarate/2-oxoacid ferredoxin oxidoreductase subunit beta: Hrr1229_002655.
7. Succinyl-CoA <=> Succinate. ATP + Succinate + CoA <=> ADP + Orthophosphate + Succinyl-CoA (R00405, EC 6.2.1.5). Catalysed by succinyl-CoA synthetase alpha subunit: sucD (Hrr1229_011085); succinyl-CoA synthetase beta subunit: sucC (Hrr1229_011080). Alternatively: Succinyl-CoA + Acetate <=> Acetyl-CoA + Succinate (R10343, EC 2.8.3.18). Catalysed by succinyl-CoA:acetate CoA-transferase: Hrr1229_007630.
8. Succinate <=> Fumarate. Quinone + Succinate <=> Hydroquinone + Fumarate (R02164, EC 1.3.5.1). Catalysed by succinate dehydrogenase flavoprotein subunit: Hrr1229_012255; succinate dehydrogenase iron-sulfur subunit: Hrr1229_012260; succinate dehydrogenase cytochrome b subunit: sdhC (Hrr1229_012270); succinate dehydrogenase membrane anchor subunit: Hrr1229_012265.
9. Fumarate <=> (S)-Malate. (S)-Malate <=> Fumarate + H2O (R01082, EC 4.2.1.2). Catalysed by fumarate hydratase, class II: Hrr1229_011070.
10. (S)-Malate <=> Oxaloacetate. (S)-Malate + NAD+ <=> Oxaloacetate + NADH + H+ (R00342, EC 1.1.1.37). Catalysed by malate dehydrogenase: Hrr1229_007305.

[Pyruvate oxidation, pyruvate => acetyl-CoA (module M00307, complete in this genome)]
1. Pyruvate + Thiamin diphosphate => 2-(alpha-Hydroxyethyl)thiamine diphosphate. Pyruvate + Thiamin diphosphate <=> 2-(alpha-Hydroxyethyl)thiamine diphosphate + CO2 (R00014, EC 1.2.4.1). Catalysed by pyruvate dehydrogenase E1 component subunit alpha: Hrr1229_002535, pdhA (Hrr1229_006225); pyruvate dehydrogenase E1 component subunit beta: Hrr1229_006220.
2. 2-(alpha-Hydroxyethyl)thiamine diphosphate + Enzyme N6-(lipoyl)lysine <=> [Dihydrolipoyllysine-residue acetyltransferase] S-acetyldihydrolipoyllysine + Thiamin diphosphate (R03270, EC 1.2.4.1). Catalysed by pyruvate dehydrogenase E1 component subunit alpha: Hrr1229_002535, pdhA; pyruvate dehydrogenase E1 component subunit beta: Hrr1229_006220.
3. [Dihydrolipoyllysine-residue acetyltransferase] S-acetyldihydrolipoyllysine <=> Acetyl-CoA + Enzyme N6-(dihydrolipoyl)lysine. Acetyl-CoA + Enzyme N6-(dihydrolipoyl)lysine <=> CoA + [Dihydrolipoyllysine-residue acetyltransferase] S-acetyldihydrolipoyllysine (R02569, EC 2.3.1.12). Catalysed by pyruvate dehydrogenase E2 component (dihydrolipoyllysine-residue acetyltransferase): Hrr1229_006215.
  Alternative to steps 1-3: Pyruvate => Acetyl-CoA. Pyruvate + CoA + NAD+ <=> Acetyl-CoA + CO2 + NADH + H+ (R00209, EC 1.2.1.104). Catalysed by pyruvate dehydrogenase E1 component subunit alpha: Hrr1229_002535, pdhA; pyruvate dehydrogenase E1 component subunit beta: Hrr1229_006220; dihydrolipoyl dehydrogenase: lpdA; pyruvate dehydrogenase E2 component (dihydrolipoyllysine-residue acetyltransferase): Hrr1229_006215. Alternatively: 2 Reduced ferredoxin + Acetyl-CoA + CO2 + 2 H+ <=> 2 Oxidized ferredoxin + Pyruvate + CoA (R01196, EC 1.2.7.1, 1.2.7.11). Catalysed by pyruvate ferredoxin oxidoreductase alpha subunit: Hrr1229_002315; pyruvate ferredoxin oxidoreductase beta subunit: Hrr1229_002310; 2-oxoglutarate/2-oxoacid ferredoxin oxidoreductase subunit alpha: Hrr1229_002650; 2-oxoglutarate/2-oxoacid ferredoxin oxidoreductase subunit beta: Hrr1229_002655.
4. Enzyme N6-(dihydrolipoyl)lysine <=> Enzyme N6-(lipoyl)lysine. Reaction R07618 (lpdA), as in step 6 of module M00009.

[Modules complete in this genome]
  Citrate cycle, first carbon oxidation, oxaloacetate => 2-oxoglutarate (M00010)
  Citrate cycle, second carbon oxidation, 2-oxoglutarate => oxaloacetate (M00011)
  Citrate cycle (TCA cycle, Krebs cycle) (M00009)
  Pyruvate oxidation, pyruvate => acetyl-CoA (M00307)
